KBase model GCF_000013025.1: genome-scale metabolic model of Hyphomonas neptunium ATCC 15444

The model has 1125 reactions, 1038 metabolites and 742 genes. Metabolites by compartment: cytosol 957, extracellular space 81.
The model file names no subsystems; reactions are grouped by the subsystem or pathway that their identifiers have in BiGG, VMH, KEGG or MetaCyc, so a group may be only a fragment of its pathway.

Subsystems (reactions, genes):
- Reactions with no subsystem: 216, 208
- Glycerophospholipid metabolism: 84, 15
- Exchange and demand reactions: 83, 0
- Transport: 58, 34
- Purine metabolism: 43, 29
- Fatty acid biosynthesis: 37, 31
- Pyrimidine metabolism: 36, 32
- Porphyrin and chlorophyll metabolism: 28, 22
- Arginine and proline metabolism: 25, 24
- Glycine, serine and threonine metabolism: 24, 26
- Phenylalanine, tyrosine and tryptophan biosynthesis: 19, 17
- Lipopolysaccharide biosynthesis: 18, 9
- Glycolysis / Gluconeogenesis: 17, 25
- Fatty acid elongation: 17, 23
- Valine, leucine and isoleucine degradation: 17, 38
- Transport, Inner Membrane: 17, 11
- Histidine metabolism: 16, 19
- Ubiquinone and other terpenoid-quinone biosynthesis: 15, 10
- Cysteine and methionine metabolism: 14, 18
- Folate biosynthesis: 13, 11
- Glyoxylate and dicarboxylate metabolism: 13, 15
- Terpenoid backbone biosynthesis: 12, 6
- Alanine, aspartate and glutamate metabolism: 12, 16
- Citrate cycle (TCA cycle): 11, 11
- Pantothenate and CoA biosynthesis: 11, 8
- Pentose phosphate pathway: 11, 10
- Oxidative Phosphorylation: 10, 20
- Nicotinate and nicotinamide metabolism: 10, 10
- Valine, leucine and isoleucine biosynthesis: 10, 13
- Lipopolysaccharide Biosynthesis / Recycling: 10, 0
- Riboflavin metabolism: 9, 6
- Pyruvate metabolism: 9, 9
- Vitamin B6 metabolism: 8, 6
- One carbon pool by folate: 8, 6
- Peptidoglycan biosynthesis: 7, 4
- Streptomycin biosynthesis: 7, 9
- Lysine biosynthesis: 7, 4
- Glutathione metabolism: 6, 15
- Phenylalanine metabolism: 6, 11
- Thiamine metabolism: 6, 7
- Amino sugar and nucleotide sugar metabolism: 6, 8
- Inorganic Ion Transport and Metabolism: 5, 10
- Starch and sucrose metabolism: 5, 4
- beta-Alanine metabolism: 5, 22
- Inositol phosphate metabolism: 5, 5
- Fatty Acid Degradation: 5, 25
- Cofactor and Prosthetic Group Biosynthesis: 4, 8
- Fructose and mannose metabolism: 4, 5
- Propanoate metabolism: 4, 3
- Tryptophan metabolism: 4, 5
- Tyrosine metabolism: 3, 3
- Transport, extracellular: 3, 3
- Nitrogen metabolism: 3, 4
- Sulfur metabolism: 3, 2
- D-Alanine metabolism: 3, 3
- Lysine degradation: 3, 13
- D-Glutamine and D-glutamate metabolism: 3, 4
- Naphthalene degradation: 3, 1
- Biotin metabolism: 3, 3
- Synthesis and degradation of ketone bodies: 3, 8
- Glycerolipid metabolism: 3, 7
- Benzoate degradation: 2, 2
- Cysteine Metabolism: 2, 4
- Methane metabolism: 2, 2
- Transport, Outer Membrane Porin: 2, 3
- Carbon fixation in photosynthetic organisms: 2, 2
- Aminobenzoate degradation: 2, 4
- superpathway of chorismate metabolism: 2, 1
- Galactose metabolism: 2, 4
- Citric Acid Cycle: 2, 4
- Lipid A-core biosynthesis (E. coli K-12): 2, 1
- aerobic respiration I (cytochrome c): 2, 6
- long-chain fatty acid activation: 2, 13
- Biosynthesis of siderophore group nonribosomal peptides: 1, 1
- (aminomethyl)phosphonate degradation: 1, 1
- Methionine Metabolism: 1, 1
- Polycyclic aromatic hydrocarbon degradation: 1, 1
- Transport, Vacuolar: 1, 0
- Purine and Pyrimidine Biosynthesis: 1, 1
- Cyanoamino acid metabolism: 1, 2
- superpathway of phospholipid biosynthesis I (bacteria): 1, 2
- Peptidoglycan Metabolism: 1, 1
- Pentose and glucuronate interconversions: 1, 1
- Transport, periplasmatic: 1, 1
- superoxide radicals degradation: 1, 2
- Dioxin degradation: 1, 1
- Oxidoreduction of electron transfer metabolites: 1, 15
- rubber biosynthesis: 1, 1
- Alanine and Aspartate Metabolism: 1, 1
- ATP biosynthesis: 1, 6
- Butanoate metabolism: 1, 13
- superpathway of methylglyoxal degradation: 1, 1
- enterobacterial common antigen biosynthesis: 1, 1
- Selenocompound metabolism: 1, 1
- Taurine and hypotaurine metabolism: 1, 1
- L-valine degradation I: 1, 1
- Valine, leucine, and isoleucine metabolism: 1, 4
- Carbon fixation pathways in prokaryotes: 1, 4
- superpathway of cytosolic glycolysis (plants), pyruvate dehydrogenase and TCA cycle: 1, 3
- Channel-type facilitator: 1, 4
- Styrene degradation: 1, 3
- trehalose biosynthesis I: 1, 1
- Inositol Metabolism: 1, 1
- Nucleotide Metabolism: 1, 1
- superpathway of histidine, purine, and pyrimidine biosynthesis: 1, 1
- pentose phosphate pathway (oxidative branch) I: 1, 1
- Fatty acid activation: 1, 13
- Fatty acid synthesis: 1, 0
- Teichoic acid biosynthesis: 1, 0
- superpathway of (Kdo)2-lipid A biosynthesis: 1, 0
- Lipids: 1, 0
- L-lysine biosynthesis I: 1, 0
- L-leucine degradation I: 1, 0
- Threonine and Lysine Metabolism: 1, 0

Biomass reaction GramNegativeBiomass auto biomass: 35.5403 H2O + 40.1102 ATP + 0.00309647 NAD + 0.00309647 NADP + 0.00309647 CoA + 0.00309647 FAD + 0.00309647 Pyridoxal phosphate + 0.00309647 S-Adenosyl-L-methionine + 0.219088 L-Glutamate + 0.00309647 Heme + 0.00309647 Mn2+ + 0.50987 Glycine + 0.00309647 Zn2+ + 0.427934 L-Alanine + 0.135407 GTP + 0.285438 L-Lysine + 0.200831 L-Aspartate + 0.00309647 GSH + 0.00309647 Sulfate + 0.246697 L-Arginine + 0.0841036 CTP + 0.219088 L-Glutamine + 0.179456 L-Serine + 0.00309647 TPP + 0.00309647 Cu2+ + 0.127801 L-Methionine + 0.0908319 UTP + 0.00309647 Ca2+ + 0.0472019 L-Tryptophan + 0.154519 L-Phenylalanine + 0.120677 L-Tyrosine + 0.0761465 L-Cysteine + 0.00309647 Tetrahydrofolate + 0.00309647 Cl- + 0.375389 L-Leucine + 0.0122063 dATP + 0.00309647 Putrescine + 0.0792636 L-Histidine + 0.184355 L-Proline + 0.200831 L-Asparagine + 0.00309647 Co2+ + 0.352233 L-Valine + 0.211073 L-Threonine + 0.00309647 Calomide + 0.00309647 10-Formyltetrahydrofolate + 0.00309647 K+ + 0.00309647 Riboflavin + 0.0198312 dGTP + 0.00309647 Mg + 0.00309647 Spermidine + 0.241799 L-Isoleucine + 0.00309647 5-Methyltetrahydrofolate + 0.0198312 dCTP + 0.0122063 TTP + 0.00309647 Siroheme + 0.0250106 Bactoprenyl diphosphate + 0.00309647 Fe2+ + 0.00309647 fe3 + 0.00309647 ACP + 0.00309647 2-Demethylmenaquinone 8 + 0.0250106 core oligosaccharide lipid A + 0.00309647 Menaquinone 8 + 0.010648 phosphatidylethanolamine dioctadecanoyl + 0.010648 Phosphatidylglycerol dioctadecanoyl + 0.00309647 Ubiquinone-8 + 0.0250106 Peptidoglycan polymer (n subunits) + 0.010648 Diisoheptadecanoylphosphatidylethanolamine + 0.010648 Dianteisoheptadecanoylphosphatidylethanolamine + 0.010648 Diisoheptadecanoylphosphatidylglycerol + 0.010648 Dianteisoheptadecanoylphosphatidylglycerol + 0.010648 Stearoylcardiolipin (B. subtilis) + 0.010648 Isoheptadecanoylcardiolipin (B. subtilis) + 0.010648 Anteisoheptadecanoylcardiolipin (B. subtilis) + Protein biosynthesis + DNA replication + RNA transcription => 40 ADP + 39.9969 Phosphate + 0.484593 PPi + 40 H+ + 0.00309647 Dimethylbenzimidazole + 0.00309647 Cobinamide + Biomass + 0.00309647 apo-ACP + 0.0250106 Peptidoglycan polymer (n-1 subunits)